# Propanoate metabolism - Escherichia coli K-12 C3026
KEGG pathway ecoc00640
Organism: Escherichia coli K-12 C3026 (Prokaryotes > Bacteria > Enterobacteria > Escherichia)
The steps and any description are KEGG's general ones. This genome's genes are matched to them by orthology.
Class: Metabolism > Carbohydrate metabolism

[Reactions]
  Propenoyl-CoA <=> 3-Hydroxypropionyl-CoA. 3-Hydroxypropionyl-CoA <=> Propenoyl-CoA + H2O (R03045, EC 4.2.1.17). Catalysed by enoyl-CoA hydratase: C3026_08130; 3-hydroxyacyl-CoA dehydrogenase / enoyl-CoA hydratase / 3-hydroxybutyryl-CoA epimerase: fadJ (C3026_13030); 3-hydroxyacyl-CoA dehydrogenase / enoyl-CoA hydratase / 3-hydroxybutyryl-CoA epimerase / enoyl-CoA isomerase: fadB (C3026_20795).
  (R)-Methylmalonyl-CoA <=> Succinyl-CoA (R00833, EC 5.4.99.2). Catalysed by methylmalonyl-CoA mutase: C3026_15985.
  Oxaloacetate + Propanoyl-CoA <=> 2-Methylcitrate. 2-Methylcitrate + CoA <=> Propanoyl-CoA + Oxaloacetate + H2O (R00931, EC 2.3.3.5). Catalysed by 2-methylcitrate synthase: C3026_01630, C3026_24800.
  2-Methylcitrate => (Z)-But-2-ene-1,2,3-tricarboxylate. 2-Methylcitrate <=> (Z)-But-2-ene-1,2,3-tricarboxylate + H2O (R04424, EC 4.2.1.79). Catalysed by 2-methylcitrate dehydratase: prpD (C3026_01635), prpD (C3026_24805).
  (Z)-But-2-ene-1,2,3-tricarboxylate <=> (2S,3R)-3-Hydroxybutane-1,2,3-tricarboxylate. (2S,3R)-3-Hydroxybutane-1,2,3-tricarboxylate <=> (Z)-But-2-ene-1,2,3-tricarboxylate + H2O (R04425, EC 4.2.1.99). Catalysed by aconitate hydratase 2 / 2-methylisocitrate dehydratase: C3026_00495; aconitate hydratase A / 2-methylisocitrate dehydratase: C3026_07495.
  (2S,3R)-3-Hydroxybutane-1,2,3-tricarboxylate <=> Succinate. (2S,3R)-3-Hydroxybutane-1,2,3-tricarboxylate <=> Pyruvate + Succinate (R00409, EC 4.1.3.30). Catalysed by isocitrate/methylisocitrate lyase: C3026_21690; methylisocitrate lyase: prpB (C3026_01625), prpB (C3026_24795).
  Propanoyl-CoA <=> Propionyladenylate. Propionyladenylate + CoA <=> AMP + Propanoyl-CoA (R00926, EC 6.2.1.17). Catalysed by propionyl-CoA synthetase: prpE (C3026_01640), prpE (C3026_24810).
  Propionyladenylate <=> Propanoate. ATP + Propanoate <=> Diphosphate + Propionyladenylate (R01354, EC 6.2.1.17). Catalysed by propionyl-CoA synthetase: prpE.
  Propanoyl phosphate <=> Propanoyl-CoA. Propanoyl-CoA + Orthophosphate <=> Propanoyl phosphate + CoA (R00921, EC 2.3.1.8). Catalysed by phosphate acetyltransferase: C3026_12815.
  Propanoyl-CoA => Succinyl-CoA. Propanoyl-CoA + Succinate <=> Succinyl-CoA + Propanoate (R11773, EC 2.8.3.27). Catalysed by propionyl-CoA:succinyl-CoA transferase: C3026_16000.
  2-Oxobutanoate <=> Propanoyl-CoA. 2-Oxobutanoate + CoA <=> Propanoyl-CoA + Formate (R06987, EC 2.3.1.54). Catalysed by formate C-acetyltransferase: C3026_05575, C3026_16985.
  Enzyme N6-(dihydrolipoyl)lysine => Enzyme N6-(lipoyl)lysine. Enzyme N6-(dihydrolipoyl)lysine + NAD+ <=> Enzyme N6-(lipoyl)lysine + NADH + H+ (R07618, EC 1.8.1.4). Catalysed by dihydrolipoyl dehydrogenase: C3026_00485.
  Propanoate <=> Propanoyl phosphate. ATP + Propanoate <=> ADP + Propanoyl phosphate (R01353, EC 2.7.2.1, 2.7.2.15). Catalysed by acetate kinase: C3026_12810; propionate kinase: C3026_16990.
  Propenoyl-CoA => Propanoyl-CoA. Propanoyl-CoA + NADP+ <=> Propenoyl-CoA + NADPH + H+ (R00919, EC 1.3.1.-). Catalysed by acrylyl-CoA reductase (NADPH): C3026_17690.
  beta-Alanine <=> 3-Oxopropanoate. beta-Alanine + 2-Oxoglutarate <=> 3-Oxopropanoate + L-Glutamate (R00908, EC 2.6.1.19). Catalysed by 4-aminobutyrate aminotransferase: C3026_07640; 4-aminobutyrate aminotransferase / (S)-3-amino-2-methylpropionate transaminase / 5-aminovalerate transaminase: C3026_14675.
  Acetyl-CoA => Malonyl-CoA. ATP + Acetyl-CoA + HCO3- <=> ADP + Orthophosphate + Malonyl-CoA (R00742, EC 6.4.1.2). Catalysed by acetyl-CoA carboxylase, biotin carboxylase subunit: C3026_17715; acetyl-CoA carboxylase carboxyl transferase subunit alpha: C3026_00850; acetyl-CoA carboxylase carboxyl transferase subunit beta: C3026_12910.
  (S)-Methylmalonyl-CoA => Propanoyl-CoA. (S)-Methylmalonyl-CoA <=> Propanoyl-CoA + CO2 (R00923, EC 4.1.1.-). Catalysed by methylmalonyl-CoA decarboxylase: C3026_15995.
  Succinate <=> Succinyl-CoA. ATP + Succinate + CoA <=> ADP + Orthophosphate + Succinyl-CoA (R00405, EC 6.2.1.5). Catalysed by succinyl-CoA synthetase alpha subunit: C3026_03650; succinyl-CoA synthetase beta subunit: sucC (C3026_03645).
  Glycerone phosphate => Methylglyoxal. Glycerone phosphate <=> Methylglyoxal + Orthophosphate (R01016, EC 4.2.3.3). Catalysed by methylglyoxal synthase: mgsA (C3026_05885).
  Methylglyoxal => Hydroxyacetone. Methylglyoxal + NADPH + H+ <=> Hydroxyacetone + NADP+ (R02528, EC 1.1.1.-). Catalysed by NADP-dependent alcohol dehydrogenase: C3026_16460.
  Hydroxyacetone => Propane-1,2-diol. Propane-1,2-diol + NAD+ <=> Hydroxyacetone + NADH + H+ (R10717, EC 1.1.1.6). Catalysed by glycerol dehydrogenase: gldA (C3026_21325).
  Propane-1,2-diol <=> (S)-Lactaldehyde. Propane-1,2-diol + NAD+ <=> (S)-Lactaldehyde + NADH + H+ (R02257, EC 1.1.1.77). Catalysed by lactaldehyde reductase: C3026_15390.
  Methylglyoxal => Hydroxyacetone. Methylglyoxal + NADH + H+ <=> Hydroxyacetone + NAD+ (R10718, EC 1.1.1.-). Catalysed by methylglyoxal reductase: C3026_10110.
  (S)-Lactaldehyde <=> Methylglyoxal. (S)-Lactaldehyde + NAD+ <=> Methylglyoxal + NADH + H+ (R10715, EC 1.1.1.6). Catalysed by glycerol dehydrogenase: gldA.

[Modules complete in this genome]
  Methylcitrate cycle (M00982)
